Lactobacillus paracollinoides DSM 15502 = JCM 11969 (Tjmoutinho/Lactobacillus): Tyrosine metabolism
Organism: Secundilactobacillus paracollinoides DSM 15502 = JCM 11969
3 reactions and 13 genes.
The model file names no subsystems; reactions are grouped by the subsystem or pathway that their identifiers have in BiGG, VMH, KEGG or MetaCyc, so a group may be only a fragment of its pathway.

reaction | equation | compartment | EC | gene rule | PMID
S-Adenosyl-L-methionine:tyramine N-methyltransferase | S-Adenosyl-L-methionine + Tyramine <-> S-Adenosyl-homocysteine + H+ + N-Methyltyramine | cytosol | 2.1.1.27 | 1423785_._4_._peg_._2354 | -
4-Hydroxyphenylpyruvate:oxygen oxidoreductase (decarboxylating) | O2 + 2 p-hydroxyphenylpyruvate <-> 2 CO2 + 2 4-Hydroxyphenylacetate | cytosol | 1.2.3.13 | 1423785_._4_._peg_._1269 or 1423785_._4_._peg_._3026 or 1423785_._4_._peg_._525 | -
3,4-Dihydroxyphenylethyleneglycol:NAD+ oxidoreductase | NAD + 3,4-Dihydroxyphenylethyleneglycol <-> NADH + H+ + 3,4-Dihydroxymandelaldehyde | cytosol | 1.1.1.1 | 1423785_._4_._peg_._2098 or 1423785_._4_._peg_._3145 or 1423785_._4_._peg_._335 or 1423785_._4_._peg_._597 or 1423785_._4_._peg_._650 or 1423785_._4_._peg_._699 or 1423785_._4_._peg_._709 or 1423785_._4_._peg_._71 or 1423785_._4_._peg_._72 | -

Genes: 1423785_._4_._peg_._2354, 1423785_._4_._peg_._1269, 1423785_._4_._peg_._3026, 1423785_._4_._peg_._525, 1423785_._4_._peg_._2098, 1423785_._4_._peg_._3145, 1423785_._4_._peg_._335, 1423785_._4_._peg_._597, 1423785_._4_._peg_._650, 1423785_._4_._peg_._699, 1423785_._4_._peg_._709, 1423785_._4_._peg_._71, 1423785_._4_._peg_._72